1683.0 (lanl/friendlyNets): Galactose metabolism
Organism: Bifidobacterium angulatum
10 reactions and 10 genes.
The model file names no subsystems; reactions are grouped by the subsystem or pathway that their identifiers have in BiGG, VMH, KEGG or MetaCyc, so a group may be only a fragment of its pathway.

reaction | equation | compartment | EC | gene rule | PMID
UDPglucose 4-epimerase | UDP-glucose ⇌ UDP-galactose | cytosol | 5.1.3.2 | AMK58312.1 or AMK57419.1 or AMK58318.1 | -
UDP-D-galactopyranose furanomutase | UDP-galactose ⇌ UDP-D-galacto-1,4-furanose | cytosol | 5.4.99.9 | AMK57189.1 | -
UDPglucose:alpha-D-galactose-1-phosphate uridylyltransferase | UDP-glucose + D-Galactose 1-phosphate ⇌ UDP-galactose + Glucose-1-phosphate | cytosol | 2.7.7.12 | AMK57418.1 | -
a-galactosidase (stachyose) | Stachyose + H2O → Galactose + Melitose | cytosol | 3.2.1.22 | AMK57387.1 or AMK58010.1 | -
melibiose galactohydrolase | Melibiose + H2O ⇌ D-Glucose + Galactose | cytosol | 3.2.1.22 | AMK57387.1 or AMK58010.1 | -
ATP:D-galactose 1-phosphotransferase | ATP + Galactose → ADP + H+ + D-Galactose 1-phosphate | cytosol | 2.7.1.6 | AMK57417.1 | -
UTP:alpha-D-galactose-1-phosphate uridylyltransferase | D-Galactose 1-phosphate + UTP → PPi + UDP-galactose | cytosol | 2.7.7.10 | AMK57418.1 | -
Raffinose galactohydrolase | Melitose + H2O → Sucrose + Galactose | cytosol | 3.2.1.22 | AMK57387.1 or AMK58010.1 | -
sucrose glucohydrolase | Sucrose + H2O → D-Glucose + D-Fructose | cytosol | 3.2.1.10, 3.2.1.20, 3.2.1.48 | AMK57079.1 or AMK57745.1 | -
rxn03838 | Manninotriose + H2O → Galactose + Melibiose | cytosol | 3.2.1.22 | AMK57387.1 or AMK58010.1 | -

Genes: AMK58312.1, AMK57419.1, AMK58318.1, AMK57079.1, AMK57745.1, AMK57189.1, AMK57387.1, AMK58010.1, AMK57418.1, AMK57417.1